Retinol metabolism in Ligilactobacillus salivarius
Subsystem of Lactobacillus salivarius strain KLF002 (Tjmoutinho/Lactobacillus), a genome-scale metabolic model of Ligilactobacillus salivarius. It holds 4 reactions and 3 genes.
The model file names no subsystems; reactions are grouped by the subsystem or pathway that their identifiers have in BiGG, VMH, KEGG or MetaCyc, so a group may be only a fragment of its pathway.

- Palmitoyl-CoA + Retinol ⇌ CoA + Retinol palmitate in the cytosol. Palmitoyl-CoA:retinol O-acyltransferase (EC 2.3.1.76), encoded by 1624__SBML_DOTVSBML_DOT__peg_._1246.
- Retinol + Acyl-CoA ⇌ CoA + H+ + Retinyl ester in the cytosol. Acyl-CoA:retinol O-acyltransferase (EC 2.3.1.76), encoded by 1624__SBML_DOTVSBML_DOT__peg_._1246.
- NAD + Retinol ⇌ NADH + H+ + Retinal in the cytosol. Retinol:NAD+ oxidoreductase (EC 1.1.1.1, 1.1.1.105), encoded by 1624__SBML_DOTVSBML_DOT__peg_._1260 or 1624__SBML_DOTVSBML_DOT__peg_._1600.
- Palmitoyl-CoA + 11-cis-Retinol ⇌ CoA + 11-cis-Retinyl palmitate in the cytosol. Palmitoyl-CoA:retinol O-acyltransferase (EC 2.3.1.76), encoded by 1624__SBML_DOTVSBML_DOT__peg_._1246.

Genes: 1624__SBML_DOTVSBML_DOT__peg_._1246, 1624__SBML_DOTVSBML_DOT__peg_._1260, 1624__SBML_DOTVSBML_DOT__peg_._1600